Supplementary File S3 iTery101_v2 Genome Scale Reconstruction (boylelab/Joseph-Gardner-Dissertation): Exchange and demand reactions
Organism: an organism or community that the file does not name
18 reactions.

Boundary reactions, extracellular, closed by default: BET; Nitrite; H; Urea.

Boundary reactions, extracellular, both ways: BIOT; Calcium_II; Cobalt_II; Copper_II; Potassium; Mn2; Sodium; Sulfate; Zinc_II.

Boundary reactions, extracellular, enters the system: Iron_II; Iron_III.

Boundary reactions, extracellular, leaves the system: Hydrogen_gas; Bicarbonate; Nitrate.